Pathway: Carbapenem biosynthesis - Klebsiella pneumoniae 34618
KEGG pathway kpnu00332
Organism: Klebsiella pneumoniae 34618 (Prokaryotes > Bacteria > Enterobacteria > Klebsiella)
The steps and any description are KEGG's general ones. This genome's genes are matched to them by orthology.
Class: Metabolism > Biosynthesis of other secondary metabolites

Reactions
  L-Glutamate => L-Glutamyl 5-phosphate. ATP + L-Glutamate <=> ADP + L-Glutamyl 5-phosphate (R00239, EC 2.7.2.11). Catalysed by glutamate 5-kinase: LI86_21230.
  L-Glutamyl 5-phosphate => L-Glutamate 5-semialdehyde. L-Glutamate 5-semialdehyde + Orthophosphate + NADP+ <=> L-Glutamyl 5-phosphate + NADPH + H+ (R03313, EC 1.2.1.41). Catalysed by glutamate-5-semialdehyde dehydrogenase: LI86_21235.
